Cardiolipin Biosynthesis CL(18:3(9Z,12Z,15Z)/20:0/20:3(5Z,8Z,11Z)/20:4(8Z,11Z,14Z,17Z)) (SMP0086548, PW087567)

Organism: Caenorhabditis elegans
Category: Metabolite Pathway / Metabolic

Summary
Cardiolipin (CL) is an important component of the inner mitochondrial membrane where it constitutes about 20% of the total lipid composition. It is essential for the optimal function of numerous enzymes that are involved in mitochondrial energy metabolism (Wikipedia). Cardiolipin biosynthesis occurs mainly in the mitochondria, but there also exists an alternative synthesis route for CDP-diacylglycerol that takes place in the endoplasmic reticulum. This second route may supplement this pathway. All membrane-localized enzymes are coloured dark green in the image. First, dihydroxyacetone phosphate (or glycerone phosphate) from glycolysis is used by the cytosolic enzyme glycerol-3-phosphate dehydrogenase [NAD(+)] to synthesize sn-glycerol 3-phosphate. Second, the mitochondrial outer membrane enzyme glycerol-3-phosphate acyltransferase esterifies an acyl-group to the sn-1 position of sn-glycerol 3-phosphate to form 1-acyl-sn-glycerol 3-phosphate (lysophosphatidic acid or LPA). Third, the enzyme 1-acyl-sn-glycerol-3-phosphate acyltransferase converts LPA into phosphatidic acid (PA or 1,2-diacyl-sn-glycerol 3-phosphate) by esterifying an acyl-group to the sn-2 position of the glycerol backbone. PA is then transferred to the inner mitochondrial membrane to continue cardiolipin synthesis. Fourth, magnesium-dependent phosphatidate cytidylyltransferase catalyzes the conversion of PA into CDP-diacylglycerol. Fifth, CDP-diacylglycerol--glycerol-3-phosphate 3-phosphatidyltransferase synthesizes phosphatidylglycerophosphate (PGP). Sixth, phosphatidylglycerophosphatase and protein-tyrosine phosphatase dephosphorylates PGP to form phosphatidylglycerol (PG). Last, cardiolipin synthase catalyzes the synthesis of cardiolipin by transferring a phosphatidyl group from a second CDP-diacylglycerol to PG.

Proteins
Probable glycerol-3-phosphate dehydrogenase 2 (gpdh-2, P34517); Probable cardiolipin synthase (CMP-forming) (crls-1, O01916); Uncharacterized protein (F13D11.3, Q19388); CDP-diacylglycerol--glycerol-3-phosphate 3-phosphatidyltransferase (pgs-1, Q9BL79); Phosphatidate cytidylyltransferase (cdgs-1, P53439); Putative 1-acyl-sn-glycerol-3-phosphate acyltransferase acl-1 (acl-1, Q93841); Probable glycerol-3-phosphate acyltransferase, mitochondrial (acl-6, Q22949)

Metabolites
CDP-DG(18:3(9Z,12Z,15Z)/20:0); CDP-DG(20:3(5Z,8Z,11Z)/20:4(8Z,11Z,14Z,17Z)); CL(18:3(9Z,12Z,15Z)/20:0/20:3(5Z,8Z,11Z)/20:4(8Z,11Z,14Z,17Z)); Coenzyme A; Cytidine monophosphate; Cytidine triphosphate; Dihydroxyacetone phosphate; Eicosanoyl-CoA; Glycerol 3-phosphate; Hydrogen Ion; LPA(18:3(9Z,12Z,15Z)/0:0); NAD; NADH; PA(18:3(9Z,12Z,15Z)/20:0); PG(18:3(9Z,12Z,15Z)/20:0); PGP(18:3(9Z,12Z,15Z)/20:0); Phosphate; Pyrophosphate; Water; alpha-Linolenoyl-CoA

Reactions
1. NADH + Dihydroxyacetone phosphate + Hydrogen Ion => NAD + Glycerol 3-phosphate; enzyme: Glycerol-3-phosphate dehydrogenase [NAD(+)], cytoplasmic (gpdh-2)
2. alpha-Linolenoyl-CoA + Glycerol 3-phosphate => Coenzyme A + LPA(18:3(9Z,12Z,15Z)/0:0); enzyme: Probable glycerol-3-phosphate acyltransferase, mitochondrial (acl-6)
3. Eicosanoyl-CoA + LPA(18:3(9Z,12Z,15Z)/0:0) => Coenzyme A + PA(18:3(9Z,12Z,15Z)/20:0); enzyme: Putative 1-acyl-sn-glycerol-3-phosphate acyltransferase acl-1 (acl-1)
4. Transport: PA(18:3(9Z,12Z,15Z)/20:0) [Mitochondrial Outer Membrane] => PA(18:3(9Z,12Z,15Z)/20:0) [Mitochondrial Inner Membrane]
5. PA(18:3(9Z,12Z,15Z)/20:0) + Cytidine triphosphate => CDP-DG(18:3(9Z,12Z,15Z)/20:0) + Pyrophosphate; enzyme: Phosphatidate cytidylyltransferase (cdgs-1); EC 2.7.7.41
6. CDP-DG(18:3(9Z,12Z,15Z)/20:0) + Glycerol 3-phosphate => Cytidine monophosphate + PGP(18:3(9Z,12Z,15Z)/20:0); enzyme: CDP-diacylglycerol--glycerol-3-phosphate 3-phosphatidyltransferase (pgs-1); EC 2.7.8.5
7. Water + PGP(18:3(9Z,12Z,15Z)/20:0) => PG(18:3(9Z,12Z,15Z)/20:0) + Phosphate; enzyme: Uncharacterized protein (F13D11.3)
8. CDP-DG(20:3(5Z,8Z,11Z)/20:4(8Z,11Z,14Z,17Z)) + PG(18:3(9Z,12Z,15Z)/20:0) => Cytidine monophosphate + CL(18:3(9Z,12Z,15Z)/20:0/20:3(5Z,8Z,11Z)/20:4(8Z,11Z,14Z,17Z)); enzyme: Probable cardiolipin synthase (CMP-forming) (crls-1)

Linked pathways
Glycolysis via Dihydroxyacetone phosphate

References
PMID 22409430, PMID 28978773, PMID 26121959, PMID 7906398, PMID 9851916, PMID 24449268